AGORA2 Clostridium clostridioforme 90A8: N-glycan degradation
Organism: Clostridium clostridioforme 90A8
4 reactions and 9 genes.

1. 1-beta-Aspartyl-N-acetyl-D-glucosaminylamine L-asparaginohydrolase (AAGAAH)
   N4-(Acetyl-Beta-D-Glucosaminyl)Asparagine + H2O ⇌ N-acetyl-D-glucosamine + L-asparagine  (cytosol)
   Genes: WP_002593263.1

2. CMP-N-acetylneuraminate:alpha-N-acetylneuraminyl-2,3-beta-D-galactoside alpha-2,8-N-acetylneuraminyltransferase (ANANBGANANT)
   CMP-N-acetyl-beta-neuraminate(2-) + alpha-N-acetylneuraminosyl-(2->3)-beta-D-galactosyl-(1->4)-beta-D-glucosylceramide(1-) ⇌ CMP + GD3 + H+  (cytosol)
   Genes: HMPREF1090_RS08450

3. CMP-N-acetylneuraminate:alpha-N-acetylneuraminyl-2,3-beta-D-galactoside alpha-2,8-N-acetylneuraminyltransferase (ANANGAANT)
   alpha-N-Acetylneuraminyl-2,3-beta-D-galactosyl-R + CMP-N-acetyl-beta-neuraminate(2-) ⇌ alpha-N-Acetylneuraminyl-2,8-alpha-N-acetylneuraminyl-2,3-beta-D- galactosyl-R + CMP + H+  (cytosol)
   Genes: HMPREF1090_RS08450

4. D-Galactosyl-N-acetyl-D-galactosaminyl-(N-acetylneuraminyl)-D- galactosyl-D-glucosylceramide galactohydrolase (GAGDGGCGH)
   ganglioside GM1 + H2O ⇌ N-Acetyl-D-galactosaminyl-1,4-beta-N-acetylneuraminyl-2,3-alpha-D- galactosyl-1,4-beta-D-glucosylceramide + D-Galactose  (cytosol)
   Genes: HMPREF1090_RS18740 or WP_002594068.1 or HMPREF1090_RS21530 or HMPREF1090_RS08860 or HMPREF1090_RS21155 or WP_002593215.1 or WP_002584375.1